# De Novo Triacylglycerol Biosynthesis TG(20:0/16:0/a-21:0) (SMP0101845, PW102885)

Organism: Mus musculus
Category: Metabolic
Propagated by homology from PW034598

## Summary
A triglyceride (TG, triacylglycerol, TAG, or triacylglyceride) is an ester derived from glycerol and three fatty acids. Triglycerides are the main constituents of body fat in humans and other animals, as well as vegetable fat. They are also present in the blood to enable the bidirectional transference of adipose fat and blood glucose from the liver, and are a major component of human skin oils (Wikipedia). De novo biosynthesis of triglycerides is also known as the phosphatidic acid pathway, and it is mainly associated with the liver and adipose tissue. All membrane-localized enzymes are coloured dark green in the image. First, dihydroxyacetone phosphate (or glycerone phosphate) from glycolysis is used by the cytosolic enzyme glycerol-3-phosphate dehydrogenase [NAD(+)] to synthesize sn-glycerol 3-phosphate. Second, the mitochondrial outer membrane enzyme glycerol-3-phosphate acyltransferase esterifies an acyl-group to the sn-1 position of sn-glycerol 3-phosphate to form 1-acyl-sn-glycerol 3-phosphate (lysophosphatidic acid or LPA). The next three steps are localized to the endoplasmic reticulum membrane. The enzyme 1-acyl-sn-glycerol-3-phosphate acyltransferase converts LPA into phosphatidic acid (1,2-diacyl-sn-glycerol 3-phosphate) by esterifying an acyl-group to the sn-2 position of the glycerol backbone. Next, magnesium-dependent phosphatidate phosphatase catalyzes the conversion of phosphatidic acid into diacylglycerol. Last, the enzyme diacylglycerol O-acyltransferase synthesizes triacylglycerol from diacylglycerol and a fatty acyl-CoA.

## Reactions
1. NADH + Dihydroxyacetone phosphate + Hydrogen Ion => NAD + Glycerol 3-phosphate; catalysed by Glycerol-3-phosphate dehydrogenase [NAD(+)], cytoplasmic (Gpd1)
2. Eicosanoyl-CoA + Glycerol 3-phosphate => Coenzyme A + LPA(20:0/0:0); catalysed by Glycerol-3-phosphate acyltransferase 1, mitochondrial (Gpam)
3. Transport: LPA(20:0/0:0) [Mitochondrial Outer Membrane] => LPA(20:0/0:0) [Endoplasmic Reticulum Membrane]
4. LPA(20:0/0:0) + Palmityl-CoA => Coenzyme A + PA(20:0/16:0); catalysed by 1-acyl-sn-glycerol-3-phosphate acyltransferase beta (Agpat2)
5. Water + PA(20:0/16:0) => DG(20:0/16:0/0:0) + Phosphate; catalysed by Phosphatidate phosphatase LPIN1 (Lpin1)
6. DG(20:0/16:0/0:0) + Anteisoheneicosanoyl-CoA => Coenzyme A + TG(20:0/16:0/a-21:0); catalysed by Diacylglycerol O-acyltransferase 1 (Dgat1)

## Linked pathways
Glycolysis via Dihydroxyacetone phosphate

## Proteins
Diacylglycerol O-acyltransferase 1 (Dgat1, Q9Z2A7); Glycerol-3-phosphate acyltransferase 1, mitochondrial (Gpam, Q61586); Phosphatidate phosphatase LPIN1 (Lpin1, Q91ZP3); 1-acyl-sn-glycerol-3-phosphate acyltransferase beta (Agpat2, Q8K3K7); Glycerol-3-phosphate dehydrogenase [NAD(+)], cytoplasmic (Gpd1, P13707)

## Metabolites
Anteisoheneicosanoyl-CoA; Coenzyme A; DG(20:0/16:0/0:0); Dihydroxyacetone phosphate; Eicosanoyl-CoA; Glycerol 3-phosphate; Hydrogen Ion; LPA(20:0/0:0); NAD; NADH; PA(20:0/16:0); Palmityl-CoA; Phosphate; TG(20:0/16:0/a-21:0); Water

## References
PMID 8944226